arsenic detoxification (mammals) in Phycisphaera mikurensis
Subsystem of Phycisphaera-mikurensis (paromita98/RECONSTRUCTION-OF-GENOME-SCALE-METABOLIC-MODEL), a genome-scale metabolic model of Phycisphaera mikurensis. It holds 11 reactions.

- Phosphate + Adenosine ⇌ Adenine + Ribose 1-phosphate in the cytosol. Adenosine:phosphate alpha-D-ribosyltransferase (EC 2.4.2.1), no gene assigned.
- Phosphate + Deoxyadenosine ⇌ Adenine + deoxyribose-1-phosphate in the cytosol. Deoxyadenosine:orthophosphate ribosyltransferase (EC 2.4.2.1), no gene assigned.
- Phosphate + Deoxyguanosine ⇌ Guanine + deoxyribose-1-phosphate in the cytosol. Deoxyguanosine:orthophosphate ribosyltransferase (EC 2.4.2.1), no gene assigned.
- Phosphate + Guanosine ⇌ Ribose 1-phosphate + Guanine in the cytosol. guanosine:phosphate alpha-D-ribosyltransferase (EC 2.4.2.1), no gene assigned.
- Phosphate + Inosine ⇌ Ribose 1-phosphate + HYXN in the cytosol. inosine:phosphate alpha-D-ribosyltransferase (EC 2.4.2.1), no gene assigned.
- Phosphate + Deoxyinosine ⇌ HYXN + deoxyribose-1-phosphate in the cytosol. Deoxyinosine:orthophosphate ribosyltransferase (EC 2.4.2.1), no gene assigned.
- Phosphate + Deoxyuridine ⇌ Uracil + deoxyribose-1-phosphate in the cytosol. deoxyuridine:orthophosphate 2-deoxy-D-ribosyltransferase (EC 2.4.2.1), no gene assigned.
- Phosphate + Nebularine ⇌ Ribose 1-phosphate + Purine in the cytosol. purine-nucleoside:phosphate ribosyltransferase (EC 2.4.2.1), no gene assigned.
- Phosphate + N-Ribosylnicotinamide → H+ + Ribose 1-phosphate + Nicotinamide in the cytosol. N-Ribosylnicotinamide:orthophosphate ribosyltransferase (EC 2.4.2.1), no gene assigned.
- Phosphate + Nicotinate D-ribonucleoside → H+ + Ribose 1-phosphate + Niacin in the cytosol. Nicotinate D-ribonucleoside:orthophosphate ribosyltransferase (EC 2.4.2.1), no gene assigned.
- Phosphate + Xanthosine → Ribose 1-phosphate + XAN in the cytosol. Xanthosine:orthophosphate ribosyltransferase (EC 2.4.2.1), no gene assigned.